AGORA2 Ralstonia pickettii 12D: Galactose metabolism
Organism: Ralstonia pickettii 12D
8 reactions and 7 genes.

1. galactonate dehydratase, EC 4.2.1.6
   D-Galactonate → 2-Dehydro-3-deoxy-D-galactonate + H2O  (cytosol)
   Genes: RPIC12D_RS12920

2. 2-dehydro-3-deoxygalactonokinase, EC 2.7.1.58
   2-Dehydro-3-deoxy-D-galactonate + ATP → 2-Dehydro-3-deoxy-D-galactonate 6-phosphate + ADP + H+  (cytosol)
   Genes: RPIC12D_RS12960

3. 2-dehydro-3-deoxy-6-phosphogalactonate aldolase, EC 4.1.2.21
   2-Dehydro-3-deoxy-D-galactonate 6-phosphate ⇌ Glyceraldehyde 3-phosphate + Pyruvate  (cytosol)
   Genes: RPIC12D_RS12925

4. b-galactosidase, EC 3.2.1.23
   H2O + Lactose → D-Galactose + D-glucose  (cytosol)

5. Galactokinase, EC 2.7.1.6
   ATP + D-Galactose → ADP + D-galactopyranose 1-phosphate + H+  (cytosol)

6. UDPglucose-Hexose-1-Phosphate Uridylyltransferase, EC 2.7.7.12
   D-galactopyranose 1-phosphate + UDPglucose ⇌ D-Glucose 1-phosphate + UDP-D-galactose(2-)  (cytosol)

7. UTP-Glucose-1-Phosphate Uridylyltransferase, EC 2.7.7.9
   D-Glucose 1-phosphate + H+ + UTP ⇌ Diphosphate + UDPglucose  (cytosol)
   Genes: RPIC12D_RS10320

8. UDPglucose 4-Epimerase, EC 5.1.3.2
   UDPglucose ⇌ UDP-D-galactose(2-)  (cytosol)
   Genes: RPIC12D_RS19215 or RPIC12D_RS22820 or RPIC12D_RS21680

Genes: RPIC12D_RS12960, RPIC12D_RS12925, RPIC12D_RS12920, RPIC12D_RS10320, RPIC12D_RS19215, RPIC12D_RS22820, RPIC12D_RS21680